A KEGG organism pathway
Organism: Priestia filamentosa (Prokaryotes > Bacteria > Bacilli > Priestia) (part 3 of 3)
Derived from the reference map by orthology, which does not show that the pathway is active here.

[Further reactions]
  L-Ornithine <=> L-Glutamate 5-semialdehyde. L-Ornithine + 2-Oxoglutarate <=> L-Glutamate 5-semialdehyde + L-Glutamate (R00667, EC 2.6.1.13). Catalysed by ornithine--oxo-acid transaminase: BEH_04220, BEH_22125.
  L-Glutamate 5-semialdehyde <=> L-Glutamyl 5-phosphate. L-Glutamate 5-semialdehyde + Orthophosphate + NADP+ <=> L-Glutamyl 5-phosphate + NADPH + H+ (R03313, EC 1.2.1.41). Catalysed by glutamate-5-semialdehyde dehydrogenase: BEH_01350, BEH_15175.
  N-Acetyl-L-glutamate 5-semialdehyde <=> N-Acetyl-L-glutamate 5-phosphate. N-Acetyl-L-glutamate 5-semialdehyde + Orthophosphate + NADP+ <=> N-Acetyl-L-glutamate 5-phosphate + NADPH + H+ (R03443, EC 1.2.1.38). Catalysed by N-acetyl-gamma-glutamyl-phosphate reductase: BEH_03710.
  S-Adenosylmethioninamine + Putrescine <=> Spermidine. S-Adenosylmethioninamine + Putrescine <=> 5'-Methylthioadenosine + Spermidine (R01920, EC 2.5.1.16). Catalysed by spermidine synthase: BEH_23640.
  sn-Glycerol 3-phosphate <=> Glycerone phosphate. sn-Glycerol 3-phosphate + NAD+ <=> Glycerone phosphate + NADH + H+ (R00842, EC 1.1.1.94). Catalysed by glycerol-3-phosphate dehydrogenase (NAD(P)+): BEH_18915.
  sn-Glycerol 3-phosphate <=> Glycerone phosphate. sn-Glycerol 3-phosphate + NADP+ <=> Glycerone phosphate + NADPH + H+ (R00844, EC 1.1.1.94). Catalysed by glycerol-3-phosphate dehydrogenase (NAD(P)+): BEH_18915.
  sn-Glycerol 3-phosphate <=> Glycerone phosphate. sn-Glycerol 3-phosphate + FAD <=> Glycerone phosphate + FADH2 (R00848, EC 1.1.5.3). Catalysed by glycerol-3-phosphate dehydrogenase: BEH_03215.
  sn-Glycerol 3-phosphate <=> 1-Acyl-sn-glycerol 3-phosphate. Acyl phosphate + sn-Glycerol 3-phosphate <=> 1-Acyl-sn-glycerol 3-phosphate + Orthophosphate (R12241, EC 2.3.1.275). Catalysed by acyl phosphate:glycerol-3-phosphate acyltransferase: BEH_15955.
  D-Ribulose 5-phosphate <=> D-Xylulose 5-phosphate (R01529, EC 5.1.3.1). Catalysed by ribulose-phosphate 3-epimerase: BEH_18415, BEH_25925.
  2-Polyprenyl-6-methoxy-1,4-benzoquinone <=> 2-Polyprenyl-3-methyl-6-methoxy-1,4-benzoquinone. 2-Polyprenyl-6-methoxy-1,4-benzoquinone + S-Adenosyl-L-methionine <=> 2-Polyprenyl-3-methyl-6-methoxy-1,4-benzoquinone + S-Adenosyl-L-homocysteine (R08774). Catalysed by demethylmenaquinone methyltransferase / 2-methoxy-6-polyprenyl-1,4-benzoquinol methylase: BEH_18875.
  D-Fructose 6-phosphate <=> D-Fructose 1,6-bisphosphate. ATP + D-Fructose 6-phosphate <=> ADP + D-Fructose 1,6-bisphosphate (R00756, EC 2.7.1.11). Catalysed by 6-phosphofructokinase 1: BEH_06915, BEH_15275.
  D-Fructose 1,6-bisphosphate <=> Glycerone phosphate + D-Glyceraldehyde 3-phosphate (R01068, EC 4.1.2.13). Catalysed by fructose-bisphosphate aldolase, class II: BEH_06925, BEH_11130, BEH_23535.
  D-Glyceraldehyde 3-phosphate <=> Glycerone phosphate (R01015, EC 5.3.1.1). Catalysed by triosephosphate isomerase (TIM): BEH_22705.
  D-Glyceraldehyde 3-phosphate <=> 3-Phospho-D-glyceroyl phosphate. D-Glyceraldehyde 3-phosphate + Orthophosphate + NAD+ <=> 3-Phospho-D-glyceroyl phosphate + NADH + H+ (R01061, EC 1.2.1.12, 1.2.1.59). Catalysed by glyceraldehyde 3-phosphate dehydrogenase (phosphorylating): BEH_22715; glyceraldehyde-3-phosphate dehydrogenase (NAD(P)+) (phosphorylating): BEH_21105.
  D-Glyceraldehyde 3-phosphate <=> 3-Phospho-D-glyceroyl phosphate. D-Glyceraldehyde 3-phosphate + Orthophosphate + NADP+ <=> 3-Phospho-D-glyceroyl phosphate + NADPH + H+ (R01063, EC 1.2.1.59). Catalysed by glyceraldehyde-3-phosphate dehydrogenase (NAD(P)+) (phosphorylating): BEH_21105.
  D-Glyceraldehyde 3-phosphate + D-Fructose 6-phosphate <=> D-Erythrose 4-phosphate + D-Xylulose 5-phosphate. D-Fructose 6-phosphate + D-Glyceraldehyde 3-phosphate <=> D-Erythrose 4-phosphate + D-Xylulose 5-phosphate (R01067, EC 2.2.1.1). Catalysed by transketolase: BEH_15300, BEH_15305, BEH_17155.
  D-Glyceraldehyde 3-phosphate + Sedoheptulose 7-phosphate <=> D-Xylulose 5-phosphate + D-Ribose 5-phosphate. Sedoheptulose 7-phosphate + D-Glyceraldehyde 3-phosphate <=> D-Ribose 5-phosphate + D-Xylulose 5-phosphate (R01641, EC 2.2.1.1). Catalysed by transketolase: BEH_15300, BEH_15305, BEH_17155.
  D-Ribose 5-phosphate <=> 5-Phospho-alpha-D-ribose 1-diphosphate. ATP + D-Ribose 5-phosphate <=> AMP + 5-Phospho-alpha-D-ribose 1-diphosphate (R01049, EC 2.7.6.1). Catalysed by ribose-phosphate pyrophosphokinase: BEH_00365.
  D-Ribose 5-phosphate <=> D-Ribulose 5-phosphate (R01056, EC 5.3.1.6). Catalysed by ribose 5-phosphate isomerase A: BEH_04415; ribose 5-phosphate isomerase B: BEH_01750, BEH_15270.
  D-Glyceraldehyde 3-phosphate + Sedoheptulose 7-phosphate <=> D-Erythrose 4-phosphate + D-Fructose 6-phosphate. Sedoheptulose 7-phosphate + D-Glyceraldehyde 3-phosphate <=> D-Erythrose 4-phosphate + D-Fructose 6-phosphate (R08575, EC 2.2.1.2). Catalysed by transaldolase: BEH_13545, BEH_23530.
  D-Fructose 6-phosphate <=> D-Fructose 1,6-bisphosphate. D-Fructose 1,6-bisphosphate + H2O <=> D-Fructose 6-phosphate + Orthophosphate (R00762, EC 3.1.3.11). Catalysed by fructose-1,6-bisphosphatase II: BEH_23505; fructose-1,6-bisphosphatase III: BEH_08480.
  2-Oxoadipate <=> Glutaryl-CoA. 2-Oxoadipate + CoA + NAD+ <=> Glutaryl-CoA + CO2 + NADH + H+ (R01933, EC 1.2.1.-). Catalysed by dihydrolipoyl dehydrogenase: BEH_05245, BEH_09905, BEH_19435; 2-oxoglutarate dehydrogenase E2 component (dihydrolipoamide succinyltransferase): BEH_07075.
  Indole <=> L-Tryptophan. L-Serine + Indole <=> L-Tryptophan + H2O (R00674, EC 4.2.1.20). Catalysed by tryptophan synthase alpha chain: BEH_18820; tryptophan synthase beta chain: BEH_18825.
  S-Adenosyl-L-methionine <=> S-Adenosylmethioninamine. S-Adenosyl-L-methionine + H+ <=> S-Adenosylmethioninamine + CO2 (R00178, EC 4.1.1.50). Catalysed by S-adenosylmethionine decarboxylase: BEH_21100.
  2,3,4,5-Tetrahydrodipicolinate <=> N-Acetyl-L-2-amino-6-oxopimelate. 2,3,4,5-Tetrahydrodipicolinate + Acetyl-CoA + H2O <=> N-Acetyl-L-2-amino-6-oxopimelate + CoA (R04364, EC 2.3.1.89). Catalysed by tetrahydrodipicolinate N-acetyltransferase: BEH_05170.
  L-Arginine <=> Urea + L-Ornithine. L-Arginine + H2O <=> L-Ornithine + Urea (R00551, EC 3.5.3.1). Catalysed by arginase: BEH_02245, BEH_04215, BEH_04230.
  L-Arginine <=> Agmatine. L-Arginine <=> Agmatine + CO2 (R00566, EC 4.1.1.19). Catalysed by arginine decarboxylase: BEH_05255.
  Agmatine <=> Putrescine. Agmatine + H2O <=> Putrescine + Urea (R01157, EC 3.5.3.11). Catalysed by agmatinase: BEH_09765, BEH_17590, BEH_23635.
  Agmatine <=> N-Carbamoylputrescine. Agmatine + H2O <=> N-Carbamoylputrescine + Ammonia (R01416, EC 3.5.3.12). Catalysed by agmatine deiminase: BEH_13350.
  Propanoyl-CoA <=> (S)-Methylmalonyl-CoA. ATP + Propanoyl-CoA + HCO3- <=> ADP + Orthophosphate + (S)-Methylmalonyl-CoA (R01859, EC 6.4.1.3). Catalysed by propionyl-CoA carboxylase beta subunit: BEH_19355.
  Prephenate <=> 3-(4-Hydroxyphenyl)pyruvate. Prephenate + NAD+ <=> 3-(4-Hydroxyphenyl)pyruvate + CO2 + NADH + H+ (R01728, EC 1.3.1.12). Catalysed by prephenate dehydrogenase: BEH_18810.
  Isocitrate <=> Oxalosuccinate. Isocitrate + NADP+ <=> Oxalosuccinate + NADPH + H+ (R01899, EC 1.1.1.42). Catalysed by isocitrate dehydrogenase: BEH_21150.
  Oxalosuccinate <=> 2-Oxoglutarate. Oxalosuccinate <=> 2-Oxoglutarate + CO2 (R00268, EC 1.1.1.42). Catalysed by isocitrate dehydrogenase: BEH_21150.
  (S)-Malate <=> Oxaloacetate. (S)-Malate + Quinone <=> Oxaloacetate + Hydroquinone (R00361, EC 1.1.5.4). Catalysed by malate dehydrogenase (quinone): BEH_10850.
  (S)-Malate <=> Fumarate. (S)-Malate <=> Fumarate + H2O (R01082, EC 4.2.1.2). Catalysed by fumarate hydratase, class II: BEH_16290.
  D-Glucose 1-phosphate <=> alpha-D-Glucose 6-phosphate (R00959, EC 5.4.2.2). Catalysed by phosphoglucomutase: BEH_03220.
  alpha-D-Glucose 6-phosphate <=> beta-D-Glucose 6-phosphate (R02739, EC 5.3.1.9). Catalysed by glucose-6-phosphate isomerase: BEH_22070.
  beta-D-Glucose 6-phosphate <=> D-Glucono-1,5-lactone 6-phosphate. beta-D-Glucose 6-phosphate + NADP+ <=> D-Glucono-1,5-lactone 6-phosphate + NADPH + H+ (R02736, EC 1.1.1.363, 1.1.1.49). Catalysed by glucose-6-phosphate 1-dehydrogenase: BEH_13555, BEH_23720.
  D-Glucono-1,5-lactone 6-phosphate <=> 6-Phospho-D-gluconate. D-Glucono-1,5-lactone 6-phosphate + H2O <=> 6-Phospho-D-gluconate (R02035, EC 3.1.1.31). Catalysed by 6-phosphogluconolactonase: BEH_16635.
  6-Phospho-D-gluconate <=> D-Ribulose 5-phosphate. 6-Phospho-D-gluconate + NADP+ <=> D-Ribulose 5-phosphate + CO2 + NADPH + H+ (R01528, EC 1.1.1.44). Catalysed by 6-phosphogluconate dehydrogenase: BEH_13550, BEH_23730, BEH_23815.
  6-Phospho-D-gluconate <=> D-Ribulose 5-phosphate. 6-Phospho-D-gluconate + NAD+ <=> D-Ribulose 5-phosphate + CO2 + NADH + H+ (R10221, EC 1.1.1.343). Catalysed by 6-phosphogluconate dehydrogenase: BEH_13550, BEH_23730, BEH_23815.
  beta-D-Glucose 6-phosphate <=> D-Glucono-1,5-lactone 6-phosphate. beta-D-Glucose 6-phosphate + NAD+ <=> D-Glucono-1,5-lactone 6-phosphate + NADH + H+ (R10907, EC 1.1.1.363). Catalysed by glucose-6-phosphate 1-dehydrogenase: BEH_13555, BEH_23720.
  alpha-D-Glucose 6-phosphate <=> beta-D-Fructose 6-phosphate (R02740, EC 5.3.1.9). Catalysed by glucose-6-phosphate isomerase: BEH_22070.
  alpha-D-Glucose 6-phosphate <=> D-Fructose 6-phosphate (R13199, EC 5.3.1.9). Catalysed by glucose-6-phosphate isomerase: BEH_22070.
  D-Glucose 1-phosphate <=> D-Glucose 6-phosphate (R08639, EC 5.4.2.2). Catalysed by phosphoglucomutase: BEH_03220.
  D-Glucose 6-phosphate <=> D-Glucose. ATP + D-Glucose <=> ADP + D-Glucose 6-phosphate (R00299, EC 2.7.1.2). Catalysed by glucokinase: BEH_19790.
  D-Gluconic acid <=> 6-Phospho-D-gluconate. ATP + D-Gluconic acid <=> ADP + 6-Phospho-D-gluconate (R01737, EC 2.7.1.12). Catalysed by gluconokinase: BEH_23810.
  D-Glucose 6-phosphate <=> D-Fructose 6-phosphate (R00771, EC 5.3.1.9). Catalysed by glucose-6-phosphate isomerase: BEH_22070.
  1D-myo-Inositol 3-phosphate <=> myo-Inositol. 1D-myo-Inositol 3-phosphate + H2O <=> myo-Inositol + Orthophosphate (R01187, EC 3.1.3.25). Catalysed by myo-inositol-1(or 4)-monophosphatase: BEH_05275.
  myo-Inositol <=> 2,4,6/3,5-Pentahydroxycyclohexanone. myo-Inositol + NAD+ <=> 2,4,6/3,5-Pentahydroxycyclohexanone + NADH + H+ (R01183, EC 1.1.1.18). Catalysed by myo-inositol 2-dehydrogenase / D-chiro-inositol 1-dehydrogenase: BEH_02285, BEH_05820, BEH_09625, BEH_10970.
  Starch <=> D-Glucose 1-phosphate. Starch + Orthophosphate <=> Amylose + D-Glucose 1-phosphate (R02111, EC 2.4.1.1). Catalysed by pullulanase: BEH_24760.
  Starch <=> Maltose + Dextrin. Starch <=> Dextrin + Maltose (R02112, EC 3.2.1.1, 3.2.1.2). Catalysed by alpha-amylase: BEH_24775; beta-amylase: BEH_14330.
  Maltodextrin <=> Maltose. Maltodextrin + H2O <=> Maltose (R11262, EC 3.2.1.1, 3.2.1.2). Catalysed by alpha-amylase: BEH_24775; beta-amylase: BEH_14330.
  L-Homoserine <=> O-Succinyl-L-homoserine. Succinyl-CoA + L-Homoserine <=> CoA + O-Succinyl-L-homoserine (R01777, EC 2.3.1.46). Catalysed by homoserine O-succinyltransferase/O-acetyltransferase: BEH_06065.
  O-Succinyl-L-homoserine <=> Succinate + L-Cystathionine. O-Succinyl-L-homoserine + L-Cysteine <=> L-Cystathionine + Succinate (R03260, EC 2.5.1.48). Catalysed by cystathionine gamma-synthase: BEH_05525.
  Succinate <=> Succinyl-CoA. ATP + Succinate + CoA <=> ADP + Orthophosphate + Succinyl-CoA (R00405, EC 6.2.1.5). Catalysed by succinyl-CoA synthetase alpha subunit: BEH_18260; succinyl-CoA synthetase beta subunit: BEH_18265.
  Succinate <=> Fumarate. Quinone + Succinate <=> Hydroquinone + Fumarate (R02164, EC 1.3.5.1). Catalysed by succinate dehydrogenase flavoprotein subunit: BEH_20945; succinate dehydrogenase iron-sulfur subunit: BEH_20940; succinate dehydrogenase cytochrome b subunit: BEH_20950.
  L-Threonine <=> 2-Oxobutanoate. L-Threonine <=> 2-Oxobutanoate + Ammonia (R00996, EC 4.3.1.19). Catalysed by threonine dehydratase: BEH_06135.
  Fe-coproporphyrin III <=> Coproporphyrin III. Fe-coproporphyrin III + 2 H+ <=> Coproporphyrin III + Fe2+ (R11329, EC 4.99.1.9). Catalysed by protoporphyrin/coproporphyrin ferrochelatase: BEH_03520.
  Aminofructose 6-phosphate <=> Iminoerythrose 4-phosphate. Aminofructose 6-phosphate + D-Ribose 5-phosphate <=> Iminoerythrose 4-phosphate + Sedoheptulose 7-phosphate (R06590, EC 2.2.1.1). Catalysed by transketolase: BEH_15300, BEH_15305, BEH_17155.
  AMP <=> ADP. ATP + AMP <=> 2 ADP (R00127, EC 2.7.4.3). Catalysed by adenylate kinase: BEH_00800.
  IMP <=> 1-(5'-Phosphoribosyl)-5-formamido-4-imidazolecarboxamide. IMP + H2O <=> 1-(5'-Phosphoribosyl)-5-formamido-4-imidazolecarboxamide (R01127, EC 3.5.4.10). Catalysed by phosphoribosylaminoimidazolecarboxamide formyltransferase / IMP cyclohydrolase: BEH_01900.
  IMP <=> Xanthosine 5'-phosphate. IMP + NAD+ + H2O <=> Xanthosine 5'-phosphate + NADH + H+ (R01130, EC 1.1.1.205). Catalysed by IMP dehydrogenase: BEH_00075.
  Xanthosine 5'-phosphate <=> Xanthine. Xanthosine 5'-phosphate + Diphosphate <=> Xanthine + 5-Phospho-alpha-D-ribose 1-diphosphate (R02142, EC 2.4.2.22, 2.4.2.8). Catalysed by hypoxanthine phosphoribosyltransferase: BEH_00460; xanthine phosphoribosyltransferase: BEH_05895.
  Xanthosine 5'-phosphate <=> Xanthosine. Xanthosine 5'-phosphate + H2O <=> Xanthosine + Orthophosphate (R02719, EC 3.1.3.5). Catalysed by 5'-nucleotidase: BEH_01840, BEH_06365; 5'/3'-nucleotidase: BEH_04160; 5'-nucleotidase / UDP-sugar diphosphatase: BEH_04950.
  Xanthosine <=> Xanthine. Xanthosine + Orthophosphate <=> Xanthine + alpha-D-Ribose 1-phosphate (R02297, EC 2.4.2.1). Catalysed by purine-nucleoside phosphorylase: BEH_19215; purine-nucleoside phosphorylase: BEH_06285.
  L-Asparagine <=> L-Aspartate. L-Asparagine + H2O <=> L-Aspartate + Ammonia (R00485, EC 3.5.1.1). Catalysed by L-asparaginase: BEH_03075, BEH_18970, BEH_22645.
  Sulfate <=> Adenylyl sulfate. ATP + Sulfate <=> Diphosphate + Adenylyl sulfate (R00529, EC 2.7.7.4). Catalysed by sulfate adenylyltransferase: BEH_22035.
  L-Asparagine <=> L-Aspartate. ATP + L-Aspartate + L-Glutamine + H2O <=> AMP + Diphosphate + L-Asparagine + L-Glutamate (R00578, EC 6.3.5.4). Catalysed by asparagine synthase (glutamine-hydrolysing): BEH_03645, BEH_16080, BEH_17320.
  N-Acetylornithine <=> L-Ornithine. N-Acetylornithine + H2O <=> Acetate + L-Ornithine (R00669, EC 3.5.1.16). Catalysed by acetylornithine deacetylase: BEH_06220.
  (S)-Lactate <=> Pyruvate. (S)-Lactate + NAD+ <=> Pyruvate + NADH + H+ (R00703, EC 1.1.1.27). Catalysed by L-lactate dehydrogenase: BEH_12235.
  Ethanol <=> Acetaldehyde. Ethanol + NADP+ <=> Acetaldehyde + NADPH + H+ (R00746, EC 1.1.1.2). Catalysed by alcohol dehydrogenase (NADP+): BEH_12815.
  Ethanol <=> Acetaldehyde. Ethanol + NAD+ <=> Acetaldehyde + NADH + H+ (R00754, EC 1.1.1.1). Catalysed by S-(hydroxymethyl)glutathione dehydrogenase / alcohol dehydrogenase: BEH_05980, BEH_25310.
  5-Phosphoribosylamine <=> 5-Phospho-alpha-D-ribose 1-diphosphate. 5-Phosphoribosylamine + Diphosphate + L-Glutamate <=> L-Glutamine + 5-Phospho-alpha-D-ribose 1-diphosphate + H2O (R01072, EC 2.4.2.14). Catalysed by amidophosphoribosyltransferase: BEH_01885.
  L-Leucine <=> 4-Methyl-2-oxopentanoate. L-Leucine + H2O + NAD+ <=> 4-Methyl-2-oxopentanoate + Ammonia + NADH + H+ (R01088, EC 1.4.1.9). Catalysed by leucine dehydrogenase: BEH_19445.
  L-Leucine <=> 4-Methyl-2-oxopentanoate. L-Leucine + 2-Oxoglutarate <=> 4-Methyl-2-oxopentanoate + L-Glutamate (R01090, EC 2.6.1.42). Catalysed by branched-chain amino acid aminotransferase: BEH_04205.
  alpha-D-Glucose <=> beta-D-Glucose (R01602, EC 5.1.3.3). Catalysed by aldose 1-epimerase: BEH_03025, BEH_15435.
  beta-D-Glucose <=> beta-D-Glucose 6-phosphate. ATP + beta-D-Glucose <=> ADP + beta-D-Glucose 6-phosphate (R01600, EC 2.7.1.2). Catalysed by glucokinase: BEH_19790.
  Apo-[acyl-carrier protein] <=> Acyl-carrier protein. CoA + Apo-[acyl-carrier protein] <=> Adenosine 3',5'-bisphosphate + Acyl-carrier protein (R01625, EC 2.7.8.7). Catalysed by holo-[acyl-carrier protein] synthase: BEH_01395.
  alpha-D-Glucose <=> alpha-D-Glucose 6-phosphate. ATP + alpha-D-Glucose <=> ADP + alpha-D-Glucose 6-phosphate (R01786, EC 2.7.1.2). Catalysed by glucokinase: BEH_19790.
  N-Acetylornithine <=> N-Acetyl-L-glutamate 5-semialdehyde. N-Acetylornithine + 2-Oxoglutarate <=> N-Acetyl-L-glutamate 5-semialdehyde + L-Glutamate (R02283, EC 2.6.1.11). Catalysed by acetylornithine/N-succinyldiaminopimelate aminotransferase: BEH_03725, BEH_12460.
  N6-Acetyl-LL-2,6-diaminoheptanedioate <=> LL-2,6-Diaminoheptanedioate. N6-Acetyl-LL-2,6-diaminoheptanedioate + H2O <=> Acetate + LL-2,6-Diaminoheptanedioate (R02733, EC 3.5.1.47). Catalysed by N-acetyldiaminopimelate deacetylase: BEH_05175.
  (S)-3-Hydroxybutanoyl-CoA <=> Crotonoyl-CoA. (S)-3-Hydroxybutanoyl-CoA <=> Crotonoyl-CoA + H2O (R03026, EC 4.2.1.150, 4.2.1.17). Catalysed by enoyl-CoA hydratase: BEH_11180; short-chain-enoyl-CoA hydratase: BEH_11205, BEH_13040.
  Links (S)-2-Methylbutanoyl-CoA and CoA. (S)-2-Methylbutanoyl-CoA + Enzyme N6-(dihydrolipoyl)lysine <=> CoA + [Dihydrolipoyllysine-residue (2-methylpropanoyl)transferase] S-(2-methylbutanoyl)dihydrolipoyllysine (R03174, EC 2.3.1.168). Catalysed by 2-oxoisovalerate dehydrogenase E2 component (dihydrolipoyl transacylase): BEH_00955, BEH_19420.
  5-Phosphoribosylamine <=> 5'-Phosphoribosylglycinamide. ATP + 5-Phosphoribosylamine + Glycine <=> ADP + Orthophosphate + 5'-Phosphoribosylglycinamide (R04144, EC 6.3.4.13). Catalysed by phosphoribosylamine---glycine ligase: BEH_01905.
  5'-Phosphoribosylglycinamide <=> 5'-Phosphoribosyl-N-formylglycinamide. 10-Formyltetrahydrofolate + 5'-Phosphoribosylglycinamide <=> Tetrahydrofolate + 5'-Phosphoribosyl-N-formylglycinamide (R04325, EC 2.1.2.2). Catalysed by phosphoribosylglycinamide formyltransferase 1: BEH_01895.
  5'-Phosphoribosyl-N-formylglycinamide <=> 2-(Formamido)-N1-(5'-phosphoribosyl)acetamidine. ATP + 5'-Phosphoribosyl-N-formylglycinamide + L-Glutamine + H2O <=> ADP + Orthophosphate + 2-(Formamido)-N1-(5'-phosphoribosyl)acetamidine + L-Glutamate (R04463, EC 6.3.5.3). Catalysed by phosphoribosylformylglycinamidine synthase subunit PurS: BEH_01870; phosphoribosylformylglycinamidine synthase subunit PurQ / glutaminase: BEH_01875; phosphoribosylformylglycinamidine synthase subunit PurL: BEH_01880.
  2-(Formamido)-N1-(5'-phosphoribosyl)acetamidine <=> Aminoimidazole ribotide. ATP + 2-(Formamido)-N1-(5'-phosphoribosyl)acetamidine <=> ADP + Orthophosphate + Aminoimidazole ribotide (R04208, EC 6.3.3.1). Catalysed by phosphoribosylformylglycinamidine cyclo-ligase: BEH_01890.
  Aminoimidazole ribotide <=> 5-Carboxyamino-1-(5-phospho-D-ribosyl)imidazole. ATP + Aminoimidazole ribotide + HCO3- <=> ADP + Orthophosphate + 5-Carboxyamino-1-(5-phospho-D-ribosyl)imidazole (R07404, EC 6.3.4.18). Catalysed by 5-(carboxyamino)imidazole ribonucleotide synthase: BEH_01855.
  5-Carboxyamino-1-(5-phospho-D-ribosyl)imidazole <=> 1-(5-Phospho-D-ribosyl)-5-amino-4-imidazolecarboxylate (R07405, EC 5.4.99.18). Catalysed by 5-(carboxyamino)imidazole ribonucleotide mutase: BEH_01850.
  1-(5-Phospho-D-ribosyl)-5-amino-4-imidazolecarboxylate <=> 1-(5'-Phosphoribosyl)-5-amino-4-(N-succinocarboxamide)-imidazole. ATP + 1-(5-Phospho-D-ribosyl)-5-amino-4-imidazolecarboxylate + L-Aspartate <=> ADP + Orthophosphate + 1-(5'-Phosphoribosyl)-5-amino-4-(N-succinocarboxamide)-imidazole (R04591, EC 6.3.2.6). Catalysed by phosphoribosylaminoimidazole-succinocarboxamide synthase: BEH_01865.
  1-(5'-Phosphoribosyl)-5-amino-4-(N-succinocarboxamide)-imidazole <=> 1-(5'-Phosphoribosyl)-5-amino-4-imidazolecarboxamide. 1-(5'-Phosphoribosyl)-5-amino-4-(N-succinocarboxamide)-imidazole <=> Fumarate + 1-(5'-Phosphoribosyl)-5-amino-4-imidazolecarboxamide (R04559, EC 4.3.2.2). Catalysed by adenylosuccinate lyase: BEH_01860.
  1-(5'-Phosphoribosyl)-5-amino-4-imidazolecarboxamide <=> 1-(5'-Phosphoribosyl)-5-formamido-4-imidazolecarboxamide. 10-Formyltetrahydrofolate + 1-(5'-Phosphoribosyl)-5-amino-4-imidazolecarboxamide <=> Tetrahydrofolate + 1-(5'-Phosphoribosyl)-5-formamido-4-imidazolecarboxamide (R04560, EC 2.1.2.3). Catalysed by phosphoribosylaminoimidazolecarboxamide formyltransferase / IMP cyclohydrolase: BEH_01900.
  5'-Phosphoribosylglycinamide <=> 5'-Phosphoribosyl-N-formylglycinamide. Formate + ATP + 5'-Phosphoribosylglycinamide <=> ADP + Orthophosphate + 5'-Phosphoribosyl-N-formylglycinamide (R06974, EC 6.3.1.21). Catalysed by phosphoribosylglycinamide formyltransferase 2: BEH_09715.
  (2S,3S)-3-Hydroxy-2-methylbutanoyl-CoA <=> 2-Methylbut-2-enoyl-CoA. (2S,3S)-3-Hydroxy-2-methylbutanoyl-CoA <=> 2-Methylbut-2-enoyl-CoA + H2O (R04204, EC 4.2.1.17). Catalysed by enoyl-CoA hydratase: BEH_11180.
  N6-Acetyl-LL-2,6-diaminoheptanedioate <=> N-Acetyl-L-2-amino-6-oxopimelate. N6-Acetyl-LL-2,6-diaminoheptanedioate + 2-Oxoglutarate <=> N-Acetyl-L-2-amino-6-oxopimelate + L-Glutamate (R04467, EC 2.6.1.-). Catalysed by aminotransferase: BEH_05085.
  2-Octaprenyl-6-methoxy-1,4-benzoquinone <=> 2-Octaprenyl-3-methyl-6-methoxy-1,4-benzoquinone. 2-Octaprenyl-6-methoxy-1,4-benzoquinone + S-Adenosyl-L-methionine <=> 2-Octaprenyl-3-methyl-6-methoxy-1,4-benzoquinone + S-Adenosyl-L-homocysteine (R04990). Catalysed by demethylmenaquinone methyltransferase / 2-methoxy-6-polyprenyl-1,4-benzoquinol methylase: BEH_18875.
  Links Sinigrin and Sinigrin-6-phosphate. Sinigrin + Protein N(pi)-phospho-L-histidine <=> Sinigrin-6-phosphate + Protein histidine (R13791, EC 2.7.1.-). Catalysed by beta-glucoside PTS system EIICBA component: BEH_16450.
  UDP-glucose <=> D-Glucose 1-phosphate. UTP + D-Glucose 1-phosphate <=> Diphosphate + UDP-glucose (R00289, EC 2.7.7.9). Catalysed by UTP--glucose-1-phosphate uridylyltransferase: BEH_04470, BEH_09785, BEH_23290.
  D-Fructose <=> D-Fructose 6-phosphate. ATP + D-Fructose <=> ADP + D-Fructose 6-phosphate (R00760, EC 2.7.1.4). Catalysed by fructokinase: BEH_00920, BEH_10400, BEH_14130.
  Sucrose <=> D-Fructose. Sucrose + H2O <=> D-Fructose + D-Glucose (R00801, EC 3.2.1.20, 3.2.1.26). Catalysed by alpha-glucosidase: BEH_14345; beta-fructofuranosidase: BEH_10395, BEH_14125.
  (S)-3-Methyl-2-oxopentanoic acid + Enzyme N6-(lipoyl)lysine <=> [Dihydrolipoyllysine-residue (2-methylpropanoyl)transferase] S-(2-methylbutanoyl)dihydrolipoyllysine + CO2 (R04225, EC 1.2.4.4). Catalysed by 2-oxoisovalerate dehydrogenase E1 component subunit alpha: BEH_00945, BEH_19430; 2-oxoisovalerate dehydrogenase E1 component subunit beta: BEH_00950, BEH_19425.
  Enzyme N6-(dihydrolipoyl)lysine + NAD+ <=> Enzyme N6-(lipoyl)lysine + NADH + H+ (R07618, EC 1.8.1.4). Catalysed by dihydrolipoyl dehydrogenase: BEH_05245, BEH_09905, BEH_19435.
  Sinigrin-6-phosphate + H2O <=> Allyl isothiocyanate + Sulfate + D-Glucose 6-phosphate (R13792, EC 3.2.1.86). Catalysed by 6-phospho-beta-glucosidase: BEH_10615, BEH_15310, BEH_16445.

[Other genes on the map]
  BEH_02605: nitric oxide synthase [K00491; EC 1.14.14.47]
  BEH_18360: phosphate acyltransferase [K03621; EC 2.3.1.274]

The pathway described above: Biosynthesis of secondary metabolites - Priestia filamentosa
KEGG pathway beo01110

[Modules complete in this genome]
  Valine/isoleucine biosynthesis, pyruvate => valine / 2-oxobutanoate => isoleucine (M00019)
  Cysteine biosynthesis, serine => cysteine (M00021)
  Shikimate pathway, phosphoenolpyruvate + erythrose-4P => chorismate (M00022)
  Riboflavin biosynthesis, plants and bacteria, GTP => riboflavin/FMN/FAD (M00125)
  C10-C20 isoprenoid biosynthesis, bacteria (M00364)
  Histidine biosynthesis, PRPP => histidine (M00026)
  Glyoxylate cycle (M00012)
  Menaquinone biosynthesis, chorismate (+ polyprenyl-PP) => menaquinol (M00116)
  Threonine biosynthesis, aspartate => homoserine => threonine (M00018)
  C5 isoprenoid biosynthesis, non-mevalonate pathway (M00096)
  Leucine biosynthesis, 2-oxoisovalerate => 2-oxoisocaproate (M00432)
  Siroheme biosynthesis, glutamyl-tRNA => siroheme (M00846)

[Related pathways]
  Glycolysis / Gluconeogenesis; Citrate cycle (TCA cycle); Pentose phosphate pathway; Ascorbate and aldarate metabolism; Steroid biosynthesis; Ubiquinone and other terpenoid-quinone biosynthesis; Arginine biosynthesis; Purine metabolism; Alanine, aspartate and glutamate metabolism; Glycine, serine and threonine metabolism; Monobactam biosynthesis; Cysteine and methionine metabolism; Valine, leucine and isoleucine degradation; Valine, leucine and isoleucine biosynthesis; Lysine biosynthesis; Carbapenem biosynthesis; Histidine metabolism; Tryptophan metabolism; Phenylalanine, tyrosine and tryptophan biosynthesis; Novobiocin biosynthesis; Phenazine biosynthesis; Phosphonate and phosphinate metabolism; Cyanoamino acid metabolism; Starch and sucrose metabolism; Streptomycin biosynthesis; Glycerophospholipid metabolism; alpha-Linolenic acid metabolism; Glyoxylate and dicarboxylate metabolism; Butanoate metabolism; Riboflavin metabolism; Pantothenate and CoA biosynthesis; Porphyrin metabolism; Terpenoid backbone biosynthesis; Sesquiterpenoid and triterpenoid biosynthesis; Biosynthesis of various plant secondary metabolites; Biosynthesis of siderophore group nonribosomal peptides
